AGORA2 Escherichia coli KTE208: Urea cycle
Organism: Escherichia coli KTE208
9 reactions and 17 genes.

1. N-acetylglutamate synthase, EC 2.3.1.1
   Acetyl-CoA + L-glutamate → N-acetyl-L-glutamate(2-) + CoA + H+  (cytosol)
   Genes: 1181754.3.3324_1.peg

2. Acetylornithine deacetylase, reversible, EC 3.5.1.14, 3.5.1.16
   N(2)-acetyl-L-ornithine + H2O ⇌ Acetate + Ornithine  (cytosol)
   Genes: 1181754.3.1696_14.peg or 1181754.3.2174_10.peg or 1181754.3.3159_14.peg or 1181754.3.3991_8.peg

3. Glycine Amidinotransferase, Cytosolic, EC 2.1.4.1
   L-arginine + Glycine ⇌ guanidinoacetic acid + Ornithine  (cytosol)
   Genes: A15Q_RS02270 or A15Q_RS10280 or A15Q_RS18795 or A15Q_RS23340

4. ornithine carbamoyltransferase, EC 2.1.3.3
   Carbamoyl phosphate + Ornithine ⇌ L-citrulline + H+ + phosphate  (cytosol)
   Genes: 1181754.3.4959_21.peg

5. Ornithine Decarboxylase, EC 4.1.1.17
   H+ + Ornithine → CO2 + Putrescine  (cytosol)
   Genes: (WP_001542346.1 or A15Q_RS07680) or (WP_001120720.1 or A15Q_RS08455)

6. Spermidine Synthase, EC 2.5.1.16
   S-Adenosylmethioninamine + Putrescine → 5-Methylthioadenosine + H+ + Spermidine  (cytosol)
   Genes: A15Q_RS22805

7. N-acetyl-g-glutamyl-phosphate reductase, EC 1.2.1.38
   2-acetamido-5-oxopentanoate + NADP+ + phosphate ⇌ N-acetyl-L-gamma-glutamyl phosphate(3-) + H+ + NADPH  (cytosol)
   Genes: 1181754.3.4663_5.peg

8. L-Glutamate 5-Semialdehyde Dehydratase (Spontaneous)
   L-Glutamate 5-semialdehyde → 1-Pyrroline-5-carboxylate + H2O + H+  (cytosol)

9. L-Glutamine:Pyruvate Aminotransferase, EC 2.6.1.15
   L-glutamine + Pyruvate → 2-oxoglutaramate + L-alanine  (cytosol)
   Genes: WP_000069243.1